Glyoxylate and dicarboxylate metabolism in Dorea longicatena
Subsystem of Dorea_longicatena (ChildrenGutMicrobialGEMs), a genome-scale metabolic model of Dorea longicatena. It holds 7 reactions.

reaction | equation | compartment | EC | gene rule | PMID
rxn01280: Glycerate NAD oxidoreductase | NAD + Glycerate <-> H+ + NADH + Tartronate semialdehyde | cyrosol | 1.1.1.60 | - | -
rxn01281: Glycerate NADP oxidoreductase | NADP + Glycerate <-> H+ + NADPH + Tartronate semialdehyde | cyrosol | 1.1.1.60 | - | -
rxn00245: R Tartrate hydro lyase | Tartrate -> H2O + Oxaloacetate | cyrosol | 4.2.1.32 | - | -
rxn00980: 2-Phosphoglycolate phosphohydrolase | H2O + 2-Phosphoglycolate -> H+ + Phosphate + Glycolate | cyrosol | 3.1.3.18 | - | -
rxn00324: Glycolate:NADP+ oxidoreductase | NADP + Glycolate -> H+ + NADPH + Glyoxalate | cyrosol | 1.1.1.26 | unknown gene | -
rxn00010: Glyoxylate carboxy-lyase (dimerizing) | H+ + 2 Glyoxalate -> CO2 + Tartronate semialdehyde | cyrosol | 4.1.1.47 | unknown gene | -
rxn00979: glycolaldehyde:NAD+ oxidoreductase | H2O + NAD + Glycolaldehyde -> 2 H+ + NADH + Glycolate | cyrosol | 1.2.1.21 | unknown gene | -